dimethyl sulfide biosynthesis from methionine in an organism or community that the file does not name
Subsystem of B_producta (DriesClose/Validation-PaRMMoSaHN), a genome-scale metabolic model of an organism or community that the file does not name. It holds 4 reactions and 2 genes.

1. L-methionine methanethiol-lyase (deaminating;2-oxobutanoate-forming) (rxn00456_c0), EC 4.4.1.11
   H2O + L-Methionine → NH3 + MTTL + 2-Oxobutyrate  (cytosol)
   Genes: OCPOBL_12685 or OCPOBL_19715

2. Selenomethionine methanethiol-lyase (deaminating) (rxn03263_c0), EC 4.4.1.11
   H2O + Selenomethionine ⇌ NH3 + 2-Oxobutyrate + Methaneselenol  (cytosol)
   Genes: OCPOBL_12685 or OCPOBL_19715

3. L-methionine methanethiol-lyase (rxn14359_c0), EC 4.4.1.11
   L-Methionine ⇌ MTTL + 2-Aminobut-2-enoate  (cytosol)
   Genes: OCPOBL_12685 or OCPOBL_19715

4. 2-Aminobut-2-enoate aminohydrolase (spontaneous) (rxn14167_c0), EC 4.4.1.2
   H2O + 2-Aminobut-2-enoate → NH3 + 2-Oxobutyrate  (cytosol)
   Genes: OCPOBL_12685 or OCPOBL_19715